One subsystem of GCA_003479805.1 (dienerlab/2026_strain_course), a genome-scale metabolic model of an organism or community that the file does not name: 9 reactions and 2 genes.

reaction | equation | compartment | EC | gene rule | PMID
L-Aspartate:2-oxoglutarate aminotransferase | 2-Oxoglutarate + L-Aspartate <-> L-Glutamate + Oxaloacetate | cytosol | 2.6.1.1, 2.6.1.57, 2.6.1.27 | QUHV01000001_1_231 or QUHV01000001_1_54 | -
L-Tryptophan:2-oxoglutarate aminotransferase | 2-Oxoglutarate + L-Tryptophan <-> L-Glutamate + Indolepyruvate | cytosol | 2.6.1.1, 2.6.1.57, 2.6.1.27 | QUHV01000001_1_231 or QUHV01000001_1_54 | -
L-Phenylalanine:2-oxoglutarate aminotransferase | 2-Oxoglutarate + L-Phenylalanine <-> L-Glutamate + Phenylpyruvate | cytosol | 2.6.1.1, 2.6.1.57, 2.6.1.27 | QUHV01000001_1_231 or QUHV01000001_1_54 | -
L-Tyrosine:2-oxoglutarate aminotransferase | 2-Oxoglutarate + L-Tyrosine <-> L-Glutamate + p-hydroxyphenylpyruvate | cytosol | 2.6.1.1, 2.6.1.57, 2.6.1.27 | QUHV01000001_1_231 or QUHV01000001_1_54 | -
L-Cysteine:2-oxoglutarate aminotransferase | 2-Oxoglutarate + L-Cysteine <-> L-Glutamate + Mercaptopyruvate | cytosol | 2.6.1.1, 2.6.1.57, 2.6.1.27 | QUHV01000001_1_231 or QUHV01000001_1_54 | -
L-Cysteate:2-oxoglutarate aminotransferase | 2-Oxoglutarate + L-Cysteate <-> L-Glutamate + 3-Sulfopyruvate | cytosol | 2.6.1.1, 2.6.1.57, 2.6.1.27 | QUHV01000001_1_231 or QUHV01000001_1_54 | -
3-Sulfino-L-alanine:2-oxoglutarate aminotransferase | 2-Oxoglutarate + 3-Sulfinoalanine <-> L-Glutamate + 3-Sulfinopyruvate | cytosol | 2.6.1.1, 2.6.1.57, 2.6.1.27 | QUHV01000001_1_231 or QUHV01000001_1_54 | -
5-Hydroxy-L-tryptophan:2-oxoglutarate aminotransferase | 2-Oxoglutarate + 5-Hydroxy-L-tryptophan <-> L-Glutamate + 5-Hydroxyindolepyruvate | cytosol | 2.6.1.1, 2.6.1.57, 2.6.1.27 | QUHV01000001_1_231 or QUHV01000001_1_54 | -
L-erythro-4-Hydroxyglutamate:2-oxoglutarate aminotransferase | 2-Oxoglutarate + (2S,4R)-2-amino-4-hydroxypentanedioate <-> L-Glutamate + (2R)-2-hydroxy-4-oxopentanedioate | cytosol | 2.6.1.1, 2.6.1.57, 2.6.1.27 | QUHV01000001_1_231 or QUHV01000001_1_54 | -

Genes: QUHV01000001_1_231, QUHV01000001_1_54

Subsystem: indole-3-acetate biosynthesis VI (bacteria)